Cell wall biosynthesis in Streptococcus mutans TCI 153
Subsystem of AGORA2 Streptococcus mutans TCI 153, a genome-scale metabolic model of Streptococcus mutans TCI 153, version 2.01. It holds 60 reactions and 34 genes.

1. R07384
   CMP + 2 H+ + Plasmenylethanolamine <=> 1-Alkenyl-2-acylglycerol + CDP-ethanolamine(1-)  (cytosol)
   Genes: WP_002262090.1 or K7M_RS0102035

2. CDP-glycerol polyglycerophosphate glycerophosphotransferase
   N-Acetyl-beta-D-mannosaminyl-1,4-N-acetyl-D- glucosaminyldiphosphoundecaprenol + 45 CDPglycerol <=> 45 CMP + 45 H+ + Prenol-45n teichoic acid  (cytosol)

3. D-alanine-polyphosphoribitol ligase
   45 D-alanine + 45 ATP + Prenol-45n teichoic acid => 45 AMP + 45 H2O + 45 Diphosphate + Prenol-45n teichoic acid-alanine substituted  (cytosol)
   Genes: K7M_RS0107645 and (K7M_RS0107640 or dltC [WP_002262584.1]) and K7M_RS0107650 and K7M_RS0107635

4. Teichoic acid D-alanine substituted export
   Peptidoglycan polymer (n-1 subunits) + Prenol-45n teichoic acid-alanine substituted <=> glycerol teichoic acid (n=45), linked, D-ala substituted + Undecaprenyl phosphate  (cytosol)

5. UDP-N-acetylglucosamine:undecaprenylphosphate N-acetylglucosamine -1-phosphate transferase, EC 2.7.8.33
   UDP-N-acetyl-alpha-D-glucosamine(2-) + Undecaprenyl phosphate => UMP + Undecaprenyl diphospho N-acetyl-glucosamine  (cytosol)
   Genes: K7M_RS0101060

6. Minor teichoic acid synthesis (n=30)
   H2O + 30 UDP-N-acetyl-D-galactosamine(2-) + 30 UDPglucose <=> minor teichoic acid (acetylgalactosamine glucose phosphate, n=30) + 30 UDP + 30 UMP  (cytosol)

7. phospho-N-acetylmuramoyl-pentapeptide-transferase (gamma-glutamate), EC 2.7.8.13
   UDP-N-acetylmuramoyl-L-alanyl-gamma-D-glutamyl-L-lysyl-D-alanyl-D-alanine + Undecaprenyl phosphate => Undecaprenyl-diphospho-N-acetylmuramoyl-L-alanyl-gamma-D-glutamyl-L-lysyl-D-alanyl-D-alanine + UMP  (cytosol)
   Genes: K7M_RS0102035 or WP_002262090.1

8. UDP-N-acetylglucosamine-N-acetylmuramyl-(pentapeptide)pyrophosphoryl-undecaprenol N-acetylglucosamine transferase, EC 2.4.1.227
   Undecaprenyl-diphospho-N-acetylmuramoyl-L-alanyl-gamma-D-glutamyl-L-lysyl-D-alanyl-D-alanine + UDP-N-acetyl-alpha-D-glucosamine(2-) => H+ + Undecaprenyl-diphospho-N-acetylmuramoyl-(N-acetylglucosamine)-L-alanyl-gamma-D-glutamyl-L-lysyl-D-alanyl-D-alanine + UDP  (cytosol)
   Genes: WP_002266313.1 or K7M_RS0102470

9. glutamine synthetase (uaaGgla), EC 6.3.1.2
   ATP + Ammonium + Undecaprenyl-diphospho-N-acetylmuramoyl-(N-acetylglucosamine)-L-alanyl-gamma-D-glutamyl-L-lysyl-D-alanyl-D-alanine => ADP + H+ + phosphate + Undecaprenyl-diphospho-N-acetylmuramoyl-(N-acetylglucosamine)-L-alanyl-D-isoglutaminyl-L-lysyl-D-alanyl-D-alanine  (cytosol)
   Genes: K7M_RS0101615

10. phospho-N-acetylmuramoyl-pentapeptide-transferase (meso-2,6-diaminopimelate), EC 2.7.8.13
   Undecaprenyl phosphate + UDP-N-acetylmuramoyl-L-alanyl-D-glutamyl-meso-2,6-diaminopimeloyl-D-alanyl-D-alanine => Undecaprenyl-diphospho-N-acetylmuramoyl-L-alanyl-D-glutamyl-meso-2,6-diaminopimeloyl-D-alanyl-D-alanine + UMP  (cytosol)
   Genes: K7M_RS0102035 or WP_002262090.1

11. UDP-N-acetylglucosamine-N-acetylmuramyl-(pentapeptide)pyrophosphoryl-undecaprenol N-acetylglucosamine transferase, EC 2.4.1.227
   UDP-N-acetyl-alpha-D-glucosamine(2-) + Undecaprenyl-diphospho-N-acetylmuramoyl-L-alanyl-D-glutamyl-meso-2,6-diaminopimeloyl-D-alanyl-D-alanine => H+ + Undecaprenyl-diphospho-N-acetylmuramoyl-(N-acetylglucosamine)-L-ala-D-glu-meso-2,6-diaminopimeloyl-D-ala-D-ala + UDP  (cytosol)
   Genes: K7M_RS0102470 or WP_002266313.1

12. glutamine synthetase (uaagmda), EC 6.3.1.2
   ATP + Ammonium + Undecaprenyl-diphospho-N-acetylmuramoyl-(N-acetylglucosamine)-L-ala-D-glu-meso-2,6-diaminopimeloyl-D-ala-D-ala => ADP + H+ + phosphate + Undecaprenyl-diphospho-N-acetylmuramoyl-(N-acetylglucosamine)-L-alanyl-D-glutaminyl-meso-2,6-diaminopimeloyl-D-alanyl-D-alanine  (cytosol)
   Genes: K7M_RS0101615

13. Peptidoglycan subunit synthesis
   Peptidoglycan polymer (n-1 subunits) + H+ + Undecaprenyl-diphospho-N-acetylmuramoyl-(N-acetylglucosamine)-L-ala-D-glu-meso-2,6-diaminopimeloyl-D-ala-D-ala => Peptidoglycan polymer (n subunits) + CO2 + Undecaprenyl diphosphate  (cytosol)
   Genes: K7M_RS0102090 or K7M_RS0108725 or K7M_RS0108915

14. undecaprenyl-diphosphatase, EC 3.6.1.27
   H2O + Undecaprenyl diphosphate => H+ + phosphate + Undecaprenyl phosphate  (cytosol)
   Genes: WP_002262750.1 or K7M_RS0101050

15. Teichoic acid glucose substituted export
   Peptidoglycan polymer (n-1 subunits) + Prenol-45n teichoic acid-glucose substituted <=> glycerol teichoic acid (n=45), linked, glucose substituted + Undecaprenyl phosphate  (cytosol)

16. Teichoic acid unsubstituted export
   Peptidoglycan polymer (n-1 subunits) + Prenol-45n teichoic acid <=> glycerol teichoic acid (n=45), linked, unsubstituted + Undecaprenyl phosphate  (cytosol)

17. Polyglycerol-phosphate alpha-glucosyltransferase
   Prenol-45n teichoic acid + 45 UDPglucose <=> 45 H+ + Prenol-45n teichoic acid-glucose substituted + 45 UDP  (cytosol)

18. Ethanolamine ammonia-lyase, EC 4.3.1.7
   Ethanolamine => Acetaldehyde + Ammonium  (cytosol)
   Genes: WP_002263398.1 or K7M_RS0100300

19. glucosamine-1-phosphate N-acetyltransferase, EC 2.3.1.157
   Acetyl-CoA + D-Glucosamine 1-phosphate => N-Acetyl-D-glucosamine 1-phosphate + CoA + H+  (cytosol)
   Genes: K7M_RS0107380 and K7M_RS0107380

20. glutamine synthetase (uaaAgld), EC 6.3.1.2
   ATP + Ammonium + Undecaprenyl-diphospho-N-acetylmuramoyl-(N-acetylglucosamine)-L-alanyl-D-glutamyl-L-lysyl-D-alanyl-D-alanine => ADP + H+ + phosphate + Undecaprenyl-diphospho-N-acetylmuramoyl-(N-acetylglucosamine)-L-alanyl-D-glutaminyl-L-lysyl-D-alanyl-D-alanine  (cytosol)
   Genes: K7M_RS0101615

21. Hexadecanoyl(palmitoyl)-glycerol-3-phosphate O-acyltransferase
   Glycerol 3-phosphate + fa6coa,Iso-C16:0 CoA Isohexadecanoyl-CoA <=> 1-hexadecanoyl-sn-glycerol 3-phosphate + CoA  (cytosol)
   Genes: WP_002263268.1 or (K7M_RS0105485 and K7M_RS0100155)

22. isoheptadecanoyl-UDP-glucosyltransferase (monoglucosyl)
   1,2-Diisoheptadecanoyl-sn-glycerol + UDPglucose <=> H+ + Monoglucosyl-1,2 diisoheptadecanoylglycerol + UDP  (cytosol)

23. isoheptadecanoyl-UDP-glucosyltransferase (diglucosyl)
   Monoglucosyl-1,2 diisoheptadecanoylglycerol + UDPglucose <=> Diglucosyl-1,2 diisoheptadecanoylglycerol + H+ + UDP  (cytosol)

24. isoheptadecanoyl-lipoteichoic acid synthesis (n=24), linked, unsubstituted, EC 2.7.8.12
   24 CDPglycerol + Diglucosyl-1,2 diisoheptadecanoylglycerol <=> 24 CMP + 24 H+ + Isoheptadecanoyllipoteichoic acid (n=24), linked, unsubstituted  (cytosol)

25. Isoheptadecanoyl-lipoteichoic acid synthesis n=24 linked glucose substituted
   Isoheptadecanoyllipoteichoic acid (n=24), linked, unsubstituted + 24 UDPglucose <=> 24 H+ + Isoheptadecanoyllipoteichoic acid (n=24), linked, glucose substituted + 24 UDP  (cytosol)

26. Isoheptadecanoyl-lipoteichoic acid synthesis n=24 unlinked D-alanine substituted
   24 D-alanine + 24 ATP + Isoheptadecanoyllipoteichoic acid (n=24), linked, unsubstituted => 24 AMP + 24 H2O + Isoheptadecanoyllipoteichoic acid (n=24), linked, D-alanine substituted + 24 Diphosphate  (cytosol)
   Genes: K7M_RS0107635

27. isoheptadecanoyl-lipoteichoic acid synthesis (n=24), linked, N-acetylglucosamine substituted, EC 2.7.8.-
   Isoheptadecanoyllipoteichoic acid (n=24), linked, unsubstituted + 24 UDP-N-acetyl-alpha-D-glucosamine(2-) <=> 24 H+ + Isoheptadecanoyllipoteichoic acid (n=24), linked, N-acetyl-D-glucosamine + 24 UDP  (cytosol)
   Genes: K7M_RS0101060

28. phosphoglucosamine mutase, EC 5.4.2.10
   D-Glucosamine 1-phosphate <=> D-Glucosamine 6-phosphate  (cytosol)
   Genes: K7M_RS0106440 or WP_002263114.1

29. Stearoyl-glycerol-3-phosphate O-acyltransferase
   Glycerol 3-phosphate + Stearoyl-CoA (n-C18:0CoA) => 1-octadecanoyl-sn-glycerol 3-phosphate + CoA  (cytosol)
   Genes: WP_002263268.1 or (K7M_RS0100155 and K7M_RS0105485)

30. Stearoyl-UDP-glucosyltransferase monoglucosyl
   1,2-Diacyl-sn-glycerol (dioctadecanoyl, n-C18:0) + UDPglucose => H+ + Monoglucosyl-1,2 distearoylglycerol + UDP  (cytosol)

31. Stearoyl-UDP-glucosyltransferase diglucosyl
   Monoglucosyl-1,2 distearoylglycerol + UDPglucose => Diglucosyl-1,2 distearoylglycerol + H+ + UDP  (cytosol)

32. stearoyl-lipoteichoic acid synthesis (n=24), linked, unsubstituted, EC 2.7.8.12
   24 CDPglycerol + Diglucosyl-1,2 distearoylglycerol <=> 24 CMP + 24 H+ + Stearoyllipoteichoic acid (n=24), linked, unsubstituted  (cytosol)

33. Stearoyl-lipoteichoic acsd synthesis n=24 linked glucose substituted
   Stearoyllipoteichoic acid (n=24), linked, unsubstituted + 24 UDPglucose <=> 24 H+ + Stearoyllipoteichoic acid (n=24), linked, glucose substituted + 24 UDP  (cytosol)

34. Stearoyl-lipoteichoic acid synthesis n=24 unlinked D-alanine substituted
   24 D-alanine + 24 ATP + Stearoyllipoteichoic acid (n=24), linked, unsubstituted => 24 AMP + 24 H2O + 24 Diphosphate + Stearoyllipoteichoic acid (n=24), linked, D-alanine substituted  (cytosol)
   Genes: K7M_RS0107635

35. stearoyl-lipoteichoic acid synthesis (n=24), linked, N-acetylglucosamine substituted, EC 2.7.8.-
   Stearoyllipoteichoic acid (n=24), linked, unsubstituted + 24 UDP-N-acetyl-alpha-D-glucosamine(2-) <=> 24 H+ + Stearoyllipoteichoic acid (n=24), linked, N-acetyl-D-glucosamine + 24 UDP  (cytosol)
   Genes: K7M_RS0101060

36. Tetradecanoyl-CoA(myristoyl)-glycerol-3-phosphate O-acyltransferase
   Glycerol 3-phosphate + Tetradecanoyl-CoA (n-C14:0CoA) <=> 1-tetradecanoyl-sn-glycerol 3-phosphate + CoA  (cytosol)
   Genes: WP_002263268.1 or (K7M_RS0100155 and K7M_RS0105485)

37. DTDP-4-Dehydrorhamnose 3, 5-Epimerase, EC 5.1.3.13
   dTDP-4-dehydro-6-deoxy-alpha-D-glucose(2-) => dTDP-4-dehydro-6-deoxy-L-mannose(2-)  (cytosol)
   Genes: K7M_RS0106590 or WP_002263085.1

38. anteisoheptadecanoyl-lipoteichoic acid synthesis (n=24), linked, unsubstituted, EC 2.7.8.12
   24 CDPglycerol + Diglucosyl-1,2 dianteisoheptadecanoylglycerol <=> Anteisoheptadecanoyllipoteichoic acid (n=24), linked, unsubstituted + 24 CMP + 24 H+  (cytosol)

39. Anteisoheptadecanoyl-lipoteichoic acid synthesis n=24 linked glucose substituted
   Anteisoheptadecanoyllipoteichoic acid (n=24), linked, unsubstituted + 24 UDPglucose <=> Anteisoheptadecanoyllipoteichoic acid (n=24), linked, glucose substituted + 24 H+ + 24 UDP  (cytosol)

40. Anteisoheptadecanoyl-lipoteichoic acid synthesis n=24 unlinked D-alanine substituted
   Anteisoheptadecanoyllipoteichoic acid (n=24), linked, unsubstituted + 24 D-alanine + 24 ATP => Anteisoheptadecanoyllipoteichoic acid (n=24), linked, D-alanine substituted + 24 AMP + 24 H2O + 24 Diphosphate  (cytosol)
   Genes: K7M_RS0107635

41. anteisoheptadecanoyl-lipoteichoic acid synthesis (n=24), linked, N-acetylglucosamine substituted, EC 2.7.8.-
   Anteisoheptadecanoyllipoteichoic acid (n=24), linked, unsubstituted + 24 UDP-N-acetyl-alpha-D-glucosamine(2-) <=> Anteisoheptadecanoyllipoteichoic acid (n=24), linked, N-acetyl-D-glucosamine + 24 H+ + 24 UDP  (cytosol)
   Genes: K7M_RS0101060

42. Myristoyl-lipoteichoic acid synthesis n=24 unlinked D-alanine substituted
   24 D-alanine + 24 ATP + Myristoyllipoteichoic acid (n=24), linked, unsubstituted => 24 AMP + 24 H2O + Myristoyllipoteichoic acid (n=24), linked, D-alanine substituted + 24 Diphosphate  (cytosol)
   Genes: K7M_RS0107635

43. Palmitoyl-lipoteichoic acid synthesis n=24 unlinked D-alanine substituted
   24 D-alanine + 24 ATP + Palmitoyllipoteichoic acid (n=24), linked, unsubstituted => 24 AMP + 24 H2O + Palmitoyllipoteichoic acid (n=24), linked, D-alanine substituted + 24 Diphosphate  (cytosol)
   Genes: K7M_RS0107635

44. Anteisopentadecanoyl-lipoteichoic acid synthesis n=24 unlinked D-alanine substituted
   Anteisopentadecanoyllipoteichoic acid (n=24), linked, unsubstituted + 24 D-alanine + 24 ATP => Anteisopentadecanoyllipoteichoic acid (n=24), linked, D-alanine substituted + 24 AMP + 24 H2O + 24 Diphosphate  (cytosol)
   Genes: K7M_RS0107635

45. Isotetradecanoyl-lipoteichoic acid synthesis n=24 unlinked D-alanine substituted
   24 D-alanine + 24 ATP + Isotetradecanoyllipoteichoic acid (n=24), linked, unsubstituted => 24 AMP + 24 H2O + Isotetradecanoyllipoteichoic acid (n=24), linked, D-alanine substituted + 24 Diphosphate  (cytosol)
   Genes: K7M_RS0107635

46. Isopentadecanoyl-lipoteichoic acid synthesis n=24 unlinked D-alanine substituted
   24 D-alanine + 24 ATP + Isopentadecanoyllipoteichoic acid (n=24), linked, unsubstituted => 24 AMP + 24 H2O + Isopentadecanoyllipoteichoic acid (n=24), linked, D-alanine substituted + 24 Diphosphate  (cytosol)
   Genes: K7M_RS0107635

47. Isohexadecanoyl-lipoteichoic acid synthesis n=24 unlinked D-alanine substituted
   24 D-alanine + 24 ATP + Isohexadecanoyllipoteichoic acid (n=24), linked, unsubstituted => 24 AMP + 24 H2O + Isohexadecanoyllipoteichoic acid (n=24), linked, D-alanine substituted + 24 Diphosphate  (cytosol)
   Genes: K7M_RS0107635

48. myristoyl-lipoteichoic acid synthesis (n=24), linked, N-acetylglucosamine substituted, EC 2.7.8.-
   Myristoyllipoteichoic acid (n=24), linked, unsubstituted + 24 UDP-N-acetyl-alpha-D-glucosamine(2-) <=> 24 H+ + Myristoyllipoteichoic acid (n=24), linked, N-acetyl-D-glucosamine + 24 UDP  (cytosol)
   Genes: K7M_RS0101060

49. palmitoyl-lipoteichoic acid synthesis (n=24), linked, N-acetylglucosamine substituted, EC 2.7.8.-
   Palmitoyllipoteichoic acid (n=24), linked, unsubstituted + 24 UDP-N-acetyl-alpha-D-glucosamine(2-) <=> 24 H+ + Palmitoyllipoteichoic acid (n=24), linked, N-acetyl-D-glucosamine + 24 UDP  (cytosol)
   Genes: K7M_RS0101060

50. anteisopentadecanoyl-lipoteichoic acid synthesis (n=24), linked, N-acetylglucosamine substituted, EC 2.7.8.-
   Anteisopentadecanoyllipoteichoic acid (n=24), linked, unsubstituted + 24 UDP-N-acetyl-alpha-D-glucosamine(2-) <=> Anteisopentadecanoyllipoteichoic acid (n=24), linked, N-acetyl-D-glucosamine + 24 H+ + 24 UDP  (cytosol)
   Genes: K7M_RS0101060

51. isotetradecanoyl-lipoteichoic acid synthesis (n=24), linked, N-acetylglucosamine substituted, EC 2.7.8.-
   Isotetradecanoyllipoteichoic acid (n=24), linked, unsubstituted + 24 UDP-N-acetyl-alpha-D-glucosamine(2-) <=> 24 H+ + Isotetradecanoyllipoteichoic acid (n=24), linked, N-acetyl-D-glucosamine + 24 UDP  (cytosol)
   Genes: K7M_RS0101060

52. isopentadecanoyl-lipoteichoic acid synthesis (n=24), linked, N-acetylglucosamine substituted, EC 2.7.8.-
   Isopentadecanoyllipoteichoic acid (n=24), linked, unsubstituted + 24 UDP-N-acetyl-alpha-D-glucosamine(2-) <=> 24 H+ + Isopentadecanoyllipoteichoic acid (n=24), linked, N-acetyl-D-glucosamine + 24 UDP  (cytosol)
   Genes: K7M_RS0101060

53. isohexadecanoyl-lipoteichoic acid synthesis (n=24), linked, N-acetylglucosamine substituted, EC 2.7.8.-
   Isohexadecanoyllipoteichoic acid (n=24), linked, unsubstituted + 24 UDP-N-acetyl-alpha-D-glucosamine(2-) <=> 24 H+ + Isohexadecanoyllipoteichoic acid (n=24), linked, N-acetyl-D-glucosamine + 24 UDP  (cytosol)
   Genes: K7M_RS0101060

54. UDP-N-acetylenolpyruvoylglucosamine reductase, EC 1.1.1.158
   H+ + NADPH + UDP-N-acetyl-3-O-(1-carboxyvinyl)-D-glucosamine => NADP+ + UDP-N-acetylmuramate  (cytosol)
   Genes: WP_002279647.1 or K7M_RS0104355

55. UDP-N-acetylmuramoyl-L-alanine synthetase, EC 6.3.2.8
   L-alanine + ATP + UDP-N-acetylmuramate => ADP + H+ + phosphate + UDP-N-acetylmuramoyl-L-alanine  (cytosol)
   Genes: K7M_RS0107830

56. UDP-N-acetylmuramoyl-L-alanyl-D-glutamate synthetase, EC 6.3.2.9
   ATP + D-Glutamate + UDP-N-acetylmuramoyl-L-alanine => ADP + H+ + phosphate + UDP-N-acetylmuramoyl-L-alanyl-D-glutamate  (cytosol)
   Genes: K7M_RS0102465 or WP_002290059.1

57. UDP-N-acetylmuramoyl-L-alanyl-D-glutamate:L-lysine ligase
   ATP + L-lysine + UDP-N-acetylmuramoyl-L-alanyl-D-glutamate <=> ADP + H+ + phosphate + UDP-N-acetylmuramoyl-L-alanyl-alpha-D-glutamyl-L-lysine  (cytosol)
   Genes: K7M_RS0101385 or WP_002268013.1

58. UDP-N-acetylmuramoyl-L-alanyl-D-glutamyl-meso-2,6-diaminopimelate synthetase, EC 6.3.2.13
   meso-2,6-Diaminoheptanedioate + ATP + UDP-N-acetylmuramoyl-L-alanyl-D-glutamate => ADP + H+ + phosphate + UDP-N-acetylmuramoyl-L-alanyl-D-gamma-glutamyl-meso-2,6-diaminopimelate  (cytosol)

59. UDP-N-acetylmuramoyl-L-alanyl-D-glutamyl-meso-2,6-diaminopimeloyl-D-alanyl-D-alanine synthetase, EC 6.3.2.15
   D-Alanyl-D-alanine + ATP + UDP-N-acetylmuramoyl-L-alanyl-D-gamma-glutamyl-meso-2,6-diaminopimelate => ADP + H+ + phosphate + UDP-N-acetylmuramoyl-L-alanyl-D-glutamyl-meso-2,6-diaminopimeloyl-D-alanyl-D-alanine  (cytosol)

60. Undecaprenyl diphosphate synthase, EC 2.5.1.31
   Farnesyl diphosphate + 8 Isopentenyl diphosphate => 8 Diphosphate + Undecaprenyl diphosphate  (cytosol)
   Genes: K7M_RS0107995

Genes: K7M_RS0101060, K7M_RS0107645, K7M_RS0107640, dltC, K7M_RS0107650, K7M_RS0107635, K7M_RS0101385, WP_002268013.1, WP_002262090.1, K7M_RS0102035, WP_002263398.1, K7M_RS0100300, K7M_RS0107380, K7M_RS0101615, WP_002263268.1, K7M_RS0105485, K7M_RS0100155, K7M_RS0102090, K7M_RS0108725, K7M_RS0108915, K7M_RS0106440, WP_002263114.1, K7M_RS0106590, WP_002263085.1, WP_002266313.1, K7M_RS0102470, K7M_RS0102465, WP_002290059.1, K7M_RS0107830, WP_002279647.1, K7M_RS0104355, WP_002262750.1, K7M_RS0101050, K7M_RS0107995